Reactions with no subsystem in Acinetobacter baumannii NIPH 80
Subsystem of AGORA2 Acinetobacter baumannii NIPH 80, a genome-scale metabolic model of Acinetobacter baumannii NIPH 80, version 2.01. It holds 19 reactions and 7 genes.

1. ATP synthase (four protons for one ATP), periplasmatic
   ADP [cytosol] + 4 H+ [periplasm] + phosphate [cytosol] => ATP [cytosol] + H2O [cytosol] + 3 H+ [cytosol]

2. cytochrome oxidase bd (ubiquinol-8: 2 protons), periplasmatic
   2 H+ [cytosol] + 0.5 O2 [cytosol] + Ubiquinol-8 [cytosol] => H2O [cytosol] + 2 H+ [periplasm] + Ubiquinone-8 [cytosol]

3. FMNH2-dependent monooxygenase, EC 1.14.14.5
   Reduced FMN + Isethionic acid + O2 => FMN + glycolaldehyde + H2O + H+ + Sulfite  (cytosol)
   Genes: F913_RS08605

4. FMNH2-dependent monooxygenase (methanesulfonate), EC 1.14.14.34, 1.14.14.5, 1.14.14.
   Reduced FMN + methanesulfonate + O2 => formaldehyde + FMN + H2O + H+ + Sulfite  (cytosol)
   Genes: F913_RS08605

5. FMNH2-dependent monooxygenase (ethanesulfonate)
   ethanesulfonate + Reduced FMN + O2 => Acetaldehyde + FMN + H2O + H+ + Sulfite  (cytosol)
   Genes: F913_RS08605

6. FMNH2-dependent monooxygenase (butanesulfonate), EC 1.14.14.5
   butanesulfonate + Reduced FMN + O2 => Butanal + FMN + H2O + H+ + Sulfite  (cytosol)
   Genes: F913_RS08605

7. FMN-dependent monooxygenase (hexanesulfonate)
   Reduced FMN + hexanesulfonate + O2 => FMN + H2O + H+ + hexanal + Sulfite  (cytosol)
   Genes: F913_RS08605

8. FMNH2-dependent monooxygenase (sulfoacetate)
   Reduced FMN + O2 + sulfoacetate => FMN + glyoxylate + H2O + H+ + Sulfite  (cytosol)
   Genes: F913_RS08605

9. ferredoxin oxidoreductase, EC 1.18.1.2
   Reduced ferredoxin + NADP+ <=> Oxidized ferredoxin + H+ + NADPH  (cytosol)
   Genes: F913_RS12900 or F913_RS21110

10. hydrogenase (ubiquinone-8: 2 protons), periplasmatic
   Hydrogen [cytosol] + 2 H+ [cytosol] + Ubiquinone-8 [cytosol] => 2 H+ [periplasm] + Ubiquinol-8 [cytosol]

11. NADH dehydrogenase (ubiquinone-8 ), EC 1.6.5.3
   H+ + NADH + Ubiquinone-8 => NAD+ + Ubiquinol-8  (cytosol)
   Genes: F913_RS11920 or F913_RS15505

12. NADH dehydrogenase (ubiquinone-8 & 3.5 protons), periplasmatic
   4.5 H+ [cytosol] + NADH [cytosol] + Ubiquinone-8 [cytosol] => 3.5 H+ [periplasm] + NAD+ [cytosol] + Ubiquinol-8 [cytosol]

13. NADH dehydrogenase (demethylmenaquinone-8 & 0 protons), EC 1.6.5.3
   2-Demethylmenaquinone 8 + H+ + NADH => 2-Demethylmenaquinol 8 + NAD+  (cytosol)
   Genes: F913_RS11920 or F913_RS15505

14. nitrite Reductase (NADH), EC 1.7.1.15
   5 H+ + 3 NADH + Nitrite => 2 H2O + 3 NAD+ + Ammonium  (cytosol)
   Genes: 1217629.3.1997_49.peg or 1217629.3.1998_49.peg

15. Nitrite reductase (NADP), EC 1.7.1.4
   5 H+ + 3 NADPH + Nitrite => 2 H2O + 3 NADP+ + Ammonium  (cytosol)
   Genes: 1217629.3.1997_49.peg or 1217629.3.1998_49.peg

16. Cytochrome oxidase, proton pump (Menaquinol), periplasmatic
   4 H+ [cytosol] + Menaquinol 8 [cytosol] + 0.5 O2 [cytosol] => H2O [cytosol] + 4 H+ [periplasm] + Menaquinone 8 [cytosol]

17. NADH dehydrogenase (menaquinone-8 & 0 protons), EC 1.6.5.3
   H+ + Menaquinone 8 + NADH => Menaquinol 8 + NAD+  (cytosol)
   Genes: F913_RS15505 or F913_RS11920

18. cytochrome oxidase bd (menaquinol-8: 2 protons), periplasmatic
   2 H+ [cytosol] + Menaquinol 8 [cytosol] + 0.5 O2 [cytosol] => H2O [cytosol] + 2 H+ [periplasm] + Menaquinone 8 [cytosol]

19. bio1
   0.0030965 10-Formyltetrahydrofolate + 0.0030965 2-Demethylmenaquinone 8 + 0.0030965 5-Methyltetrahydrofolate + 0.0030965 acyl carrier protein + 0.025011 Peptidoglycan polymer (n subunits) + 0.0030965 Adenosylcobalamin + 0.42793 L-alanine + 0.0030965 S-Adenosyl-L-methionine + 0.2467 L-arginine + 0.20083 L-asparagine + 0.20083 L-aspartate + 40.1102 ATP + 0.0030965 calcium(2+) + 0.0030965 Chloride + 0.010648 cardiolipin (tetraoctadecanoyl, n-C18:0) + 0.010648 cardiolipin (14-methyl-hexadecanoyl, anteiso-C17) + 0.010648 cardiolipin (15-methyl-hexadecanoyl, iso-C17) + 0.0030965 CoA + 0.0030965 Co2+ + 0.025011 core oligosaccharide lipid A + 0.084104 CTP + 0.0030965 Cu2+ + 0.076147 L-cysteine + 0.019002 dATP + 0.013042 dCTP + 0.013042 dGTP + DNA replication + 0.02504 dTDP-L-rhamnose + 0.019002 dTTP + 0.0030965 FAD + 0.0030965 Fe2+ + 0.0030965 Fe3+ + 0.21909 L-glutamine + 0.21909 L-glutamate + 0.50987 Glycine + 0.0030965 Reduced glutathione + 0.13541 GTP + 35.5403 H2O + 0.079264 L-histidine + 0.2418 L-isoleucine + 0.0030965 potassium + 0.02504 KDO(2)-lipid IV(A) with laurate + 0.37539 L-leucine + 0.28544 L-lysine + 0.1278 L-methionine + 0.0030965 magnesium + 0.0030965 Mn2+ + 0.0030965 Menaquinone 8 + 0.0030965 NAD+ + 0.0030965 NADP+ + 0.010648 phosphatidylethanolamine (dioctadecanoyl, n-C18:0) + 0.010648 Phosphatidylethanolamine (14-methyl-hexadecanoyl, anteiso-C17) + 0.010648 Phosphatidylethanolamine (15-methyl-hexadecanoyl, iso-C17) + 0.010648 Phosphatidylglycerol (dioctadecanoyl, n-C18:0) + 0.010648 Phosphatidylglycerol (14-methyl-hexadecanoyl, anteiso-C17) + 0.010648 Phosphatidylglycerol (15-methyl-hexadecanoyl, iso-C17) + 0.15452 L-phenylalanine + 0.0030965 Protoheme + 0.18435 L-proline + Protein biosynthesis + 0.0030965 Putrescine + 0.0030965 Pyridoxal 5-phosphate + 0.0030965 Ubiquinone-8 + 0.0030965 Riboflavin + RNA transcription + 0.17946 L-serine + 0.0030965 Siroheme + 0.0030965 sulfate + 0.0030965 Spermidine + 0.0030965 5,6,7,8-Tetrahydrofolate + 0.0030965 Thiamine diphosphate + 0.21107 L-threonine + 0.047202 L-tryptophan + 0.12068 L-tyrosine + 0.025011 Undecaprenyl diphosphate + 0.090832 UTP + 0.35223 L-valine + 0.0030965 Zinc => 0.025011 Peptidoglycan polymer (n-1 subunits) + 40 ADP + 0.0030965 apoprotein + Produced biomass + 0.0030965 Cobinamide + 0.0030965 5,6-Dimethylbenzimidazole + 40 H+ + 39.9969 phosphate + 0.48461 Diphosphate  (cytosol)